Riboflavin metabolism in Neisseria weaveri
Subsystem of 28091.9 (emmamglass/Bacterial_Pathogens_GENRE_Database), a genome-scale metabolic model of Neisseria weaveri. It holds 10 reactions and 10 genes.
The model file names no subsystems; reactions are grouped by the subsystem or pathway that their identifiers have in BiGG, VMH, KEGG or MetaCyc, so a group may be only a fragment of its pathway.
Identifiers like nwe:SAMEA3174300_1187 are KEGG genes, often of other species, which seem to stand in for this genome's matching genes.

reaction | equation | compartment | EC | gene rule | PMID
rxn32287_c: GTP 7,8-8,9-dihydrolase (diphosphate-forming) | 3 H2O + GTP -> Formate + 2,5-Diamino-6-(5'-phosphoribosylamino)-4-pyrimidineone + PPi + 3 H+ | cytosol | 3.5.4.25 | nwe:SAMEA3174300_1187 or arn:CGK93_10245 or nwe:SAMEA3174300_1000 | -
rxn32932_c: 2,5-Diamino-6-hydroxy-4-(5-phosphoribosylamino)-pyrimidine 2-aminohydrolase | H2O + H+ + 2,5-Diamino-6-(5'-phosphoribosylamino)-4-pyrimidineone -> 5-Amino-6--5-phosphoribosylaminouracil + NH3 | cytosol | 3.5.4.26 | nwe:SAMEA3174300_0093 | -
rxn33143_c: 5-Amino-6-(5-Phosphoribitylamino)Uracil:Nadp+ 1'-Oxidoreductase | NADP + 5-Amino-6--5-phosphoribitylaminouracil <-> NADPH + H+ + 5-Amino-6--5-phosphoribosylaminouracil | cytosol | 1.1.1.193 | nwe:SAMEA3174300_0093 | -
rxn31834_c: 5-amino-6-(5-phosphoribitylamino)uracil phosphatase | 5-Amino-6--5-phosphoribitylaminouracil + H2O -> 4--1-D-Ribitylamino-5-aminouracil + Phosphate | cytosol | 3.1.3.-, 3.1.3.104 | vig:BKP57_17365 or erm:EYR00_04730 | -
rxn32021_c: 5-amino-6-(D-ribitylamino)uracil butanedionetransferase | 3-4-dihydroxy-2-butanone4-phosphate + 4--1-D-Ribitylamino-5-aminouracil -> 2 H2O + Phosphate + H+ + 6-7-Dimethyl-8--1-D-ribityllumazine | cytosol | 2.5.1.78 | nwe:SAMEA3174300_1003 | -
rxn32591_c: 6,7-Dimethyl-8-(1-D-ribityl)lumazine:6,7-dimethyl-8-(1-D-ribityl) | 2 6-7-Dimethyl-8--1-D-ribityllumazine + H+ -> Riboflavin + 4--1-D-Ribitylamino-5-aminouracil | cytosol | 2.5.1.9 | nwe:SAMEA3174300_0394 | -
rxn32424_c: ATP:riboflavin 5'-phosphotransferase | ATP + Riboflavin <-> ADP + FMN | cytosol | 2.7.1.26 | nwe:SAMEA3174300_1009 or sbr:SY1_23010 | -
rxn33129_c: ATP:FMN adenylyltransferase | ATP + FMN -> PPi + FAD | cytosol | 2.7.7.2 | nwe:SAMEA3174300_1009 or sbr:SY1_23010 | -
rxn38689_c: Fmn Hydrolase | H2O + FMN -> Phosphate + H+ + Riboflavin | cytosol | 3.1.3.-, 3.1.3.102, 3.1.3.2 | erm:EYR00_04730 | -
rxn32814_c: 3,4-Dihydroxy-2-butanone 4-phosphate synthase | D-Ribulose5-phosphate -> Formate + H+ + 3-4-dihydroxy-2-butanone4-phosphate | cytosol | 4.1.99.12 | nwe:SAMEA3174300_1000 | -

Genes: nwe:SAMEA3174300_1187, arn:CGK93_10245, nwe:SAMEA3174300_1000, vig:BKP57_17365, erm:EYR00_04730, nwe:SAMEA3174300_0394, nwe:SAMEA3174300_1003, nwe:SAMEA3174300_1009, sbr:SY1_23010, nwe:SAMEA3174300_0093